AGORA2 Escherichia coli P0299438 5: Nucleotide interconversion
Organism: Escherichia coli P0299438 5
77 reactions and 47 genes.

1. 2,3-Cyclic UMP 3-nucleotidohydrolase, EC 3.1.4.16
   2,3-cyclic UMP(1-) + H2O => 3-UMP(2-) + H+  (cytosol)
   Genes: ECP02994385_RS24230
   MetaNetX MNXR34

2. 2,3-Cyclic CMP 3-nucleotidohydrolase, EC 3.1.4.16
   2,3-Cyclic CMP + H2O => 3-cmp + H+  (cytosol)
   Genes: ECP02994385_RS24230
   MetaNetX MNXR35

3. 2,3-Cyclic AMP 3-nucleotidohydrolase, EC 3.1.4.16
   2,3-Cyclic AMP + H2O => 3-AMP(2-) + H+  (cytosol)
   Genes: ECP02994385_RS24230
   MetaNetX MNXR36

4. 2,3-Cyclic GMP 3-nucleotidohydrolase, EC 3.1.4.16
   2,3-Cyclic GMP + H2O => 3-GMP + H+  (cytosol)
   Genes: ECP02994385_RS24230
   MetaNetX MNXR37

5. Adenylate Kinase, EC 2.7.4.3
   AMP + ATP <=> 2 ADP  (cytosol)
   Genes: 1116040.3.498_17.peg
   Rhea 12976; KEGG R00127; MetaNetX MNXR95450

6. adenylate kinase (Inorganic triphosphate), EC 2.7.4.3
   AMP + triphosphate(5-) <=> ADP + Diphosphate  (cytosol)
   Genes: ECP02994385_RS02560
   MetaNetX MNXR480

7. Adentylate Kinase (GTP), EC 2.7.4.10, 2.7.4.4
   AMP + GTP <=> ADP + GDP  (cytosol)
   Genes: 1116040.3.498_17.peg
   MetaNetX MNXR95452

8. Adenylate Cyclase, EC 4.6.1.1
   ATP => 3,5-cyclic AMP(1-) + Diphosphate  (cytosol)
   Genes: (ECP02994385_RS21500 or ECP02994385_RS17465) or (ECP02994385_RS21500 or ECP02994385_RS17465)
   Rhea 15392; KEGG R00089; MetaNetX MNXR95444

9. ADPribose Diphosphatase, EC 3.6.1.13
   ADPribose + H2O => AMP + 2 H+ + alpha-D-Ribose 5-phosphate  (cytosol)
   Genes: ECP02994385_RS17360
   MetaNetX MNXR95480

10. AMP nucleosidase, EC 3.2.2.4
   AMP + H2O => Adenine + alpha-D-Ribose 5-phosphate  (cytosol)
   Genes: ECP02994385_RS10955
   MetaNetX MNXR68363

11. adenine deaminase, EC 3.5.4.2
   Adenine + H2O + H+ => Hypoxanthine + Ammonium  (cytosol)
   Genes: ECP02994385_RS20770
   Rhea 23691; KEGG R01244; MetaNetX MNXR95443

12. hypoxanthine dehydrogenase, EC 1.17.1.4
   H2O + Hypoxanthine + NAD+ => H+ + NADH + Xanthine  (cytosol)
   Genes: ECP02994385_RS01555 or ECP02994385_RS15750 or ECP02994385_RS15755 or ECP02994385_RS15760
   Rhea 24673; KEGG R01768; MetaNetX MNXR100747

13. Purine-Nucleoside Phosphorylase (Xanthosine), EC 2.4.2.-, 2.4.2.1
   phosphate + xanthosine <=> alpha-D-Ribose 1-phosphate + Xanthine  (cytosol)
   Genes: ECP02994385_RS25115
   Rhea 27641; KEGG R02297; MetaNetX MNXR103349

14. Purine-Nucleoside Phosphorylase (Adenosine), EC 2.4.2.1
   Adenosine + phosphate <=> Adenine + alpha-D-Ribose 1-phosphate  (cytosol)
   Genes: ECP02994385_RS25115
   Rhea 27645; KEGG R01561; MetaNetX MNXR103343

15. Ap4A hydrolase, EC 3.6.1.41
   P(1),P(4)-bis(5-adenosyl) tetraphosphate(4-) + H2O => 2 ADP + 2 H+  (cytosol)
   Genes: ECP02994385_RS00245
   MetaNetX MNXR734

16. 3, 5-Bisphosphate Nucleotidase, EC 3.1.3.7, 3.1.3.97
   H2O + adenosine 3,5-bismonophosphate(4-) => AMP + phosphate  (cytosol)
   Genes: ECP02994385_RS24235
   Rhea 10043; KEGG R00188; MetaNetX MNXR96321

17. ATPcytidine 5-Phosphotransferase, EC 2.7.1.213, 2.7.1.48
   ATP + Cytidine => ADP + CMP + H+  (cytosol)
   Genes: ECP02994385_RS11345
   Rhea 24677; KEGG R00513; MetaNetX MNXR97041

18. cytidine kinase (GTP), EC 2.7.1.213, 2.7.1.48
   Cytidine + GTP => CMP + GDP + H+  (cytosol)
   Genes: ECP02994385_RS11345
   Rhea 28165; KEGG R00517; MetaNetX MNXR97042

19. Cytidylate Kinase (CMP), EC 2.7.4.14, 2.7.4.25
   ATP + CMP <=> ADP + CDP  (cytosol)
   Genes: ECP02994385_RS05160
   Rhea 11603; KEGG R00512; MetaNetX MNXR97047

20. adenylate kinase (CTP)
   AMP + CTP <=> ADP + CDP  (cytosol)
   Genes: 1116040.3.498_17.peg

21. Nucleoside-Diphosphate Kinase (ATP:CDP), EC 2.7.4.6
   ATP + CDP <=> ADP + CTP  (cytosol)
   Genes: ECP02994385_RS14005
   Rhea 25240; KEGG R00570; MetaNetX MNXR101936

22. dCTP deaminase, EC 3.5.4.13
   CTP + H2O + H+ => Ammonium + UTP  (cytosol)
   Genes: ECP02994385_RS11340
   MetaNetX MNXR82167

23. CTP Synthase (NH3), EC 6.3.4.2
   ATP + Ammonium + UTP => ADP + CTP + 2 H+ + phosphate  (cytosol)
   Genes: ECP02994385_RS15260
   Rhea 16600; KEGG R00571; MetaNetX MNXR96944

24. ribonucleoside-triphosphate reductase (CTP), EC 1.17.4.2
   CTP + Reduced thioredoxin => dCTP + H2O + Oxidized thioredoxin  (cytosol)
   Genes: ECP02994385_RS23140
   KEGG R02022; MetaNetX MNXR104076

25. adenylate kinase (dCTP)
   AMP + dCTP <=> ADP + dCDP  (cytosol)
   Genes: 1116040.3.498_17.peg

26. Cytidylate Kinase (dCMP), EC 2.7.4.13, 2.7.4.14, 2.7.4.25
   ATP + dCMP <=> ADP + dCDP  (cytosol)
   Genes: ECP02994385_RS05160
   Rhea 25097; KEGG R01665; MetaNetX MNXR97053

27. Nucleoside-Diphosphate Kinase (ATP:dCDP), EC 2.7.4.6
   ATP + dCDP <=> ADP + dCTP  (cytosol)
   Genes: ECP02994385_RS14005
   Rhea 27681; KEGG R02326; MetaNetX MNXR101939

28. dCTP deaminase, EC 3.5.4.13
   dCTP + H2O + H+ => dUTP + Ammonium  (cytosol)
   Genes: ECP02994385_RS11340
   Rhea 22683; KEGG R02325; MetaNetX MNXR97201

29. adenylate kinase (dUTP)
   AMP + dUTP <=> ADP + dUDP  (cytosol)
   Genes: 1116040.3.498_17.peg

30. Nucleoside-Diphosphate Kinase (ATP:dUDP), EC 2.7.4.6
   ATP + dUDP <=> ADP + dUTP  (cytosol)
   Genes: ECP02994385_RS14005
   Rhea 28585; KEGG R02331; MetaNetX MNXR101938

31. UTPcytidine 5-phosphotransferase, EC 2.7.1.48
   Cytidine + UTP => CMP + H+ + UDP  (cytosol)
   Genes: ECP02994385_RS11345
   MetaNetX MNXR73672

32. Nucleoside-Diphosphate Kinase (ATP:UDP), EC 2.7.4.6
   ATP + UDP <=> ADP + UTP  (cytosol)
   Genes: 1116040.3.2727_16.peg
   Rhea 25101; KEGG R00156; MetaNetX MNXR101935

33. ribonucleoside-triphosphate reductase (UTP), EC 1.17.4.2
   Reduced thioredoxin + UTP => dUTP + H2O + Oxidized thioredoxin  (cytosol)
   Genes: ECP02994385_RS23140
   KEGG R02023; MetaNetX MNXR104079

34. Uridine triphosphate:AMP phosphotransferase, EC 2.7.4.10
   AMP + UTP <=> ADP + UDP  (cytosol)
   Genes: 1116040.3.498_17.peg
   MetaNetX MNXR73615

35. Ribonucleoside-Diphosphate Reductase (CDP), EC 1.17.4.1
   CDP + Reduced thioredoxin => dCDP + H2O + Oxidized thioredoxin  (cytosol)
   Genes: ECP02994385_RS12445 or (ECP02994385_RS14670 and ECP02994385_RS14665 and ECP02994385_RS14675) or ECP02994385_RS12440
   KEGG R02024; MetaNetX MNXR104064

36. Deoxyguanylate Kinase (dGMP:ATP), EC 2.7.4.12, 2.7.4.13, 2.7.4.8
   ATP + dGMP <=> ADP + dGDP  (cytosol)
   Genes: ECP02994385_RS23520 or ECP02994385_RS20560
   Rhea 12700; KEGG R02090; MetaNetX MNXR97320

37. adenylate kinase (dGTP)
   AMP + dGTP <=> ADP + dGDP  (cytosol)
   Genes: 1116040.3.498_17.peg

38. Nucleoside-Diphosphate Kinase (ATP:dGDP), EC 2.7.4.6
   ATP + dGDP <=> ADP + dGTP  (cytosol)
   Genes: ECP02994385_RS14005
   Rhea 27693; KEGG R01857; MetaNetX MNXR96118

39. Deoxyuridine Kinase (ATP:Deoxyuridine), EC 2.7.1.145, 2.7.1.21
   ATP + Deoxyuridine => ADP + dUMP + H+  (cytosol)
   Genes: ECP02994385_RS07085
   Rhea 28209; KEGG R02099; MetaNetX MNXR97817

40. Thymidylate Synthase, EC 2.1.1.45
   dUMP + 5,10-Methylenetetrahydrofolate => 7,8-Dihydrofolate + dTMP  (cytosol)
   Genes: 1116040.3.3020_20.peg
   KEGG R02101; MetaNetX MNXR104889

41. DTMP Kinase, EC 2.7.4.12, 2.7.4.13, 2.7.4.9
   ATP + dTMP => ADP + dTDP  (cytosol)
   Genes: ECP02994385_RS06210
   Rhea 13520; KEGG R02094; MetaNetX MNXR97804

42. adenylate kinase (dTTP)
   AMP + dTTP <=> ADP + dTDP  (cytosol)
   Genes: 1116040.3.498_17.peg

43. Nucleoside-Diphosphate Kinase (ATP:dTDP), EC 2.7.4.6
   ATP + dTDP <=> ADP + dTTP  (cytosol)
   Genes: ECP02994385_RS14005
   Rhea 27685; KEGG R02093; MetaNetX MNXR101937

44. Deoxyuridine Phosphorylase, EC 2.4.2.1, 2.4.2.2, 2.4.2.3, 2.4.2.4
   Deoxyuridine + phosphate <=> 2-Deoxy-D-ribose 1-phosphate + uracil  (cytosol)
   Genes: ECP02994385_RS25115
   Rhea 22827; KEGG R02484; MetaNetX MNXR97818

45. guanosine-5-triphosphate,3-diphosphate diphosphatase, EC 3.6.1.40
   Guanosine 3-diphosphate 5-triphosphate + H2O => H+ + phosphate + Guanosine 3,5-bis(diphosphate)  (cytosol)
   Genes: ECP02994385_RS21355
   MetaNetX MNXR69191

46. guanosine-3,5-bis(diphosphate) 3-diphosphatase, EC 3.1.7.2
   H2O + Guanosine 3,5-bis(diphosphate) => GDP + Diphosphate  (cytosol)
   Genes: ECP02994385_RS20570 or ECP02994385_RS15280
   MetaNetX MNXR69771

47. Inosine hydrolase, EC 3.2.2.8
   H2O + Inosine => Hypoxanthine + D-ribose  (cytosol)
   Genes: ECP02994385_RS00120 or ECP02994385_RS12020
   MetaNetX MNXR69281

48. Nucleoside-Diphosphate Kinase (ATP:GDP), EC 2.7.4.6
   ATP + GDP <=> ADP + GTP  (cytosol)
   Genes: ECP02994385_RS14005
   Rhea 27689; KEGG R00330; MetaNetX MNXR96119

49. 5-Nucleotidase (dAMP), EC 3.1.3.5, 3.1.3.89
   dAMP(2-) + H2O => 2-deoxyadenosine + phosphate  (cytosol)
   Genes: ECP02994385_RS02590
   Rhea 29374; KEGG R02088; MetaNetX MNXR102036

50. Deoxyadenosine Deaminase, EC 3.5.4.4
   2-deoxyadenosine + H2O + H+ => Deoxyinosine + Ammonium  (cytosol)
   Genes: ECP02994385_RS08905
   Rhea 28193; KEGG R02556; MetaNetX MNXR97076

51. 5-Nucleotidase (AMP), EC 3.1.3.5
   AMP + H2O => Adenosine + phosphate  (cytosol)
   Genes: ECP02994385_RS02590
   Rhea 29378; KEGG R00183; MetaNetX MNXR102037

52. 5-Nucleotidase (dGMP), EC 3.1.3.5, 3.1.3.89
   dGMP + H2O => Deoxyguanosine + phosphate  (cytosol)
   Genes: ECP02994385_RS02590
   Rhea 29382; KEGG R01968; MetaNetX MNXR102038

53. Ribonucleoside-Diphosphate Reductase (ADP), EC 1.17.4.1
   ADP + Reduced thioredoxin => dADP + H2O + Oxidized thioredoxin  (cytosol)
   Genes: ECP02994385_RS12445 or (ECP02994385_RS14675 and ECP02994385_RS14665 and ECP02994385_RS14670) or ECP02994385_RS12440
   KEGG R02017; MetaNetX MNXR104060

54. adenylate kinase (dATP)
   AMP + dATP <=> ADP + dADP  (cytosol)
   Genes: 1116040.3.498_17.peg

55. guanylate kinase (GMPdATP), EC 2.7.4.8
   dATP + GMP <=> dADP + GDP  (cytosol)
   Genes: ECP02994385_RS23520 or ECP02994385_RS20560
   MetaNetX MNXR69139

56. Nucleoside-Diphosphate Kinase (ATP:dADP), EC 2.7.4.6
   ATP + dADP <=> ADP + dATP  (cytosol)
   Genes: ECP02994385_RS14005
   Rhea 27677; KEGG R01137; MetaNetX MNXR101940

57. ATP:AMP Phosphotransferase Ec:2.7.4.11
   ATP + dAMP(2-) <=> ADP + dADP  (cytosol)
   Genes: ECP02994385_RS02560
   MetaNetX MNXR68634

58. Ribonucleoside-Diphosphate Reductase (GDP), EC 1.17.4.1
   GDP + Reduced thioredoxin => dGDP + H2O + Oxidized thioredoxin  (cytosol)
   Genes: ECP02994385_RS12445 or (ECP02994385_RS14670 and ECP02994385_RS14665 and ECP02994385_RS14675) or ECP02994385_RS12440
   KEGG R02019; MetaNetX MNXR104062

59. Ribonucleoside-Diphosphate Reductase (UDP), EC 1.17.4.1
   Reduced thioredoxin + UDP => dUDP + H2O + Oxidized thioredoxin  (cytosol)
   Genes: ECP02994385_RS12445 or (ECP02994385_RS14670 and ECP02994385_RS14665 and ECP02994385_RS14675) or ECP02994385_RS12440
   KEGG R02018; MetaNetX MNXR104066

60. ribonucleoside-triphosphate reductase (ATP), EC 1.17.4.2
   ATP + Reduced thioredoxin => dATP + H2O + Oxidized thioredoxin  (cytosol)
   Genes: ECP02994385_RS23140
   KEGG R02014; MetaNetX MNXR104070

61. ribonucleoside-triphosphate reductase (GTP), EC 1.17.4.2
   GTP + Reduced thioredoxin => dGTP + H2O + Oxidized thioredoxin  (cytosol)
   Genes: ECP02994385_RS23140
   KEGG R02020; MetaNetX MNXR104073

62. Sulfate Adenylyltransferase, EC 2.7.7.4
   ATP + H+ + sulfate => 5-adenylyl sulfate(2-) + Diphosphate  (cytosol)
   Genes: 1116040.3.2935_9.peg or 1116040.3.2936_10.peg
   KEGG R00529; MetaNetX MNXR104240

63. Adenylyl-Sulfate Kinase, EC 2.7.1.25
   5-adenylyl sulfate(2-) + ATP => ADP + H+ + Phosphoadenosine phosphosulfate  (cytosol)
   Genes: 1116040.3.2934.peg
   Rhea 24155; KEGG R00509; MetaNetX MNXR95159

64. Thymidine Kinase (ATP:Thymidine), EC 2.7.1.145, 2.7.1.21
   ATP + Thymidine => ADP + dTMP + H+  (cytosol)
   Genes: ECP02994385_RS07085
   KEGG R01567; MetaNetX MNXR104885

65. UMP Kinase, EC 2.7.4.14, 2.7.4.22, 2.7.4.4
   ATP + UMP <=> ADP + UDP  (cytosol)
   KEGG R00158; MetaNetX MNXR105118

66. Adenylosuccinate Synthase, EC 6.3.4.4
   L-aspartate + GTP + IMP => N6-(1,2-Dicarboxyethyl)-AMP + GDP + 2 H+ + phosphate  (cytosol)
   Genes: 1116040.3.4703.peg
   Rhea 15756; KEGG R01135; MetaNetX MNXR95495

67. ITPcytidine 5-phosphotransferase, EC 2.7.4.14
   Cytidine + ITP(3-) => CMP + H+ + IDP(3-)  (cytosol)
   Genes: ECP02994385_RS05160
   MetaNetX MNXR73711

68. Nucleoside-Diphosphate Kinase (ATP:IDP), EC 2.7.4.6
   ATP + IDP(3-) <=> ADP + ITP(3-)  (cytosol)
   Genes: ECP02994385_RS14005
   Rhea 30350; KEGG R00722; MetaNetX MNXR101941

69. Guanylate Kinase (GMP:ATP), EC 2.7.4.8
   ATP + GMP <=> ADP + GDP  (cytosol)
   Genes: ECP02994385_RS20560 or ECP02994385_RS23520
   Rhea 20783; KEGG R00332; MetaNetX MNXR100144

70. GMP Reductase, EC 1.7.1.7
   GMP + 2 H+ + NADPH => IMP + NADP+ + Ammonium  (cytosol)
   Genes: 1116040.3.102.peg
   Rhea 17188; KEGG R01134; MetaNetX MNXR100382

71. IMP Dehydrogenase, EC 1.1.1.205
   H2O + IMP + NAD+ => H+ + NADH + Xanthosine 5-phosphate  (cytosol)
   Genes: 1116040.3.2715_19.peg
   Rhea 11711; KEGG R01130; MetaNetX MNXR100830

72. GMP Synthase, EC 6.3.5.2
   ATP + L-glutamine + H2O + Xanthosine 5-phosphate => AMP + L-glutamate + GMP + 2 H+ + Diphosphate  (cytosol)
   Genes: 1116040.3.2716_17.peg
   Rhea 11683; KEGG R01231; MetaNetX MNXR100384

73. 5-Nucleotidase (GMP), EC 3.1.3.5
   GMP + H2O => Guanosine + phosphate  (cytosol)
   Genes: ECP02994385_RS02590
   Rhea 27717; KEGG R01227; MetaNetX MNXR100381

74. Guanosine ribohydrolase, EC 3.2.2.1
   Guanosine + H2O => Guanine + D-ribose  (cytosol)
   Genes: ECP02994385_RS00120 or ECP02994385_RS12020
   MetaNetX MNXR69180

75. guanosine kinase, EC 2.7.1.73
   ATP + Guanosine => ADP + GMP + H+  (cytosol)
   Genes: ECP02994385_RS02575
   MetaNetX MNXR2817

76. 5-Nucleotidase (XMP), EC 3.1.3.5
   H2O + Xanthosine 5-phosphate => phosphate + xanthosine  (cytosol)
   Genes: ECP02994385_RS02590
   Rhea 28533; KEGG R02719; MetaNetX MNXR102029

77. Xanthosine hydrolase, EC 3.2.2.8
   H2O + xanthosine => D-ribose + Xanthine  (cytosol)
   Genes: ECP02994385_RS00120 or ECP02994385_RS12020
   MetaNetX MNXR70077